AGORA2 Escherichia coli HM27: Primary amine metabolism
Organism: Escherichia coli HM27
4 reactions and 7 genes.

- H2O + N-Methyl-2-oxoglutaramate <=> 2-Oxoglutarate + methylammonium in the cytosol. N-Methyl-2-oxoglutaramate methylamidohydrolase, encoded by WP_001350194.1 or WP_001297937.1 or HM27_RS04305.
- p-Hydroxyphenylethanolamine <=> (4-hydroxyphenyl)acetaldehyde + Ammonium in the cytosol. Octopamine hydro-lyase (deaminating), encoded by HM27_RS10160 or WP_001296250.1.
- FAD + H2O + trimethylamine => FADH2 + H+ + Trimethylamine N-oxide in the cytosol. NADH:trimethylamine-N-oxide oxidoreductase, irreversible, encoded by HM27_RS05260 or HM27_RS24470.
- 2 H+ + NADH + Trimethylamine N-oxide => H2O + NAD+ + trimethylamine in the cytosol. NADH:trimethylamine-N-oxide oxidorductase, irreversible, encoded by HM27_RS05260 or HM27_RS24470.